Cardiolipin Biosynthesis CL(16:0/18:1(9Z)/18:2(9Z,12Z)/20:4(5Z,8Z,11Z,14Z)) (SMP0206234)

Organism: Homo sapiens
Category: Metabolite Pathway / Metabolic

Reactions among these elements:
1. Dihydroxyacetone phosphate + NADH => Glycerol 3-phosphate + NAD; catalysed by Glycerol-3-phosphate dehydrogenase [NAD(+)], cytoplasmic (GPD1)
2. LysoPA(16:0/0:0) + Oleoyl-CoA => PA(16:0/18:1(9Z)) + Coenzyme A; catalysed by 1-Acyl-sn-glycerol-3-phosphate acyltransferase epsilon (AGPAT5)
3. Cytidine triphosphate + PA(16:0/18:1(9Z)) => Pyrophosphate + CDP-DG(16:0/18:1(9Z)); catalysed by Phosphatidate cytidylyltransferase 2 (CDS2)
4. CDP-DG(16:0/18:1(9Z)) + Glycerol 3-phosphate => PGP(16:0/18:1(9Z)) + Cytidine monophosphate; catalysed by CDP-diacylglycerol--glycerol-3-phosphate 3-phosphatidyltransferase, mitochondrial (PGS1)

Proteins:
Glycerol-3-phosphate dehydrogenase [NAD(+)], cytoplasmic (GPD1, P21695); 1-Acyl-sn-glycerol-3-phosphate acyltransferase epsilon (AGPAT5, Q9NUQ2); Phosphatidate cytidylyltransferase 2 (CDS2, O95674); CDP-diacylglycerol--glycerol-3-phosphate 3-phosphatidyltransferase, mitochondrial (PGS1, Q32NB8); Phosphatidylglycerophosphatase and protein-tyrosine phosphatase 1 (PTPMT1, Q8WUK0); Cardiolipin synthase (CRLS1, Q9UJA2); Glycerol-3-phosphate acyltransferase

Genes in the diagram:
GPAM

Metabolites:
CDP-DG(16:0/18:1(9Z)); CDP-DG(18:2(9Z,12Z)/20:4(5Z,8Z,11Z,14Z)); CL(16:0/18:1(9Z)/18:2(9Z,12Z)/20:4(5Z,8Z,11Z,14Z)); Coenzyme A; Cytidine monophosphate; Cytidine triphosphate; Dihydroxyacetone phosphate; Glycerol 3-phosphate; Hydrogen Ion; LysoPA(16:0/0:0); NAD; NADH; Oleoyl-CoA; PA(16:0/18:1(9Z)); PG(16:0/16:0); PGP(16:0/18:1(9Z)); Phosphate; Pyrophosphate; Water

Summary:
Cardiolipin (CL) is an important component of the inner mitochondrial membrane where it constitutes about 20% of the total lipid composition. It is essential for the optimal function of numerous enzymes that are involved in mitochondrial energy metabolism (Wikipedia). Cardiolipin biosynthesis occurs mainly in the mitochondria, but there also exists an alternative synthesis route for CDP-diacylglycerol that takes place in the endoplasmic reticulum. This second route may supplement this pathway. All membrane-localized enzymes are coloured dark green in the image. First, dihydroxyacetone phosphate (or glycerone phosphate) from glycolysis is used by the cytosolic enzyme glycerol-3-phosphate dehydrogenase [NAD(+)] to synthesize sn-glycerol 3-phosphate. Second, the mitochondrial outer membrane enzyme glycerol-3-phosphate acyltransferase esterifies an acyl-group to the sn-1 position of sn-glycerol 3-phosphate to form 1-acyl-sn-glycerol 3-phosphate (lysophosphatidic acid or LPA). Third, the enzyme 1-acyl-sn-glycerol-3-phosphate acyltransferase converts LPA into phosphatidic acid (PA or 1,2-diacyl-sn-glycerol 3-phosphate) by esterifying an acyl-group to the sn-2 position of the glycerol backbone. PA is then transferred to the inner mitochondrial membrane to continue cardiolipin synthesis. Fourth, magnesium-dependent phosphatidate cytidylyltransferase catalyzes the conversion of PA into CDP-diacylglycerol. Fifth, CDP-diacylglycerol--glycerol-3-phosphate 3-phosphatidyltransferase synthesizes phosphatidylglycerophosphate (PGP). Sixth, phosphatidylglycerophosphatase and protein-tyrosine phosphatase dephosphorylates PGP to form phosphatidylglycerol (PG). Last, cardiolipin synthase catalyzes the synthesis of cardiolipin by transferring a phosphatidyl group from a second CDP-diacylglycerol to PG. It requires a divalent metal cation cofactor.

References:
PMID 16678169, PMID 21173190, PMID 22409430, PMID 18238778, PMID 16460752, PMID 24549054, PMID 7772607, PMID 14702039, PMID 17974005